Cardiolipin Biosynthesis CL(13:0/13:0/18:2(9Z,11Z)/i-22:0) (SMP0665684)

Organism: Rattus norvegicus
Category: Metabolite Pathway / Metabolic
Propagated by homology from SMP0225180

Description
Cardiolipin (CL) is an important component of the inner mitochondrial membrane where it constitutes about 20% of the total lipid composition. It is essential for the optimal function of numerous enzymes that are involved in mitochondrial energy metabolism (Wikipedia). Cardiolipin biosynthesis occurs mainly in the mitochondria, but there also exists an alternative synthesis route for CDP-diacylglycerol that takes place in the endoplasmic reticulum. This second route may supplement this pathway. All membrane-localized enzymes are coloured dark green in the image. First, dihydroxyacetone phosphate (or glycerone phosphate) from glycolysis is used by the cytosolic enzyme glycerol-3-phosphate dehydrogenase [NAD(+)] to synthesize sn-glycerol 3-phosphate. Second, the mitochondrial outer membrane enzyme glycerol-3-phosphate acyltransferase esterifies an acyl-group to the sn-1 position of sn-glycerol 3-phosphate to form 1-acyl-sn-glycerol 3-phosphate (lysophosphatidic acid or LPA). Third, the enzyme 1-acyl-sn-glycerol-3-phosphate acyltransferase converts LPA into phosphatidic acid (PA or 1,2-diacyl-sn-glycerol 3-phosphate) by esterifying an acyl-group to the sn-2 position of the glycerol backbone. PA is then transferred to the inner mitochondrial membrane to continue cardiolipin synthesis. Fourth, magnesium-dependent phosphatidate cytidylyltransferase catalyzes the conversion of PA into CDP-diacylglycerol. Fifth, CDP-diacylglycerol--glycerol-3-phosphate 3-phosphatidyltransferase synthesizes phosphatidylglycerophosphate (PGP). Sixth, phosphatidylglycerophosphatase and protein-tyrosine phosphatase dephosphorylates PGP to form phosphatidylglycerol (PG). Last, cardiolipin synthase catalyzes the synthesis of cardiolipin by transferring a phosphatidyl group from a second CDP-diacylglycerol to PG. It requires a divalent metal cation cofactor.

References
PMID 15057822, PMID 22673903, PMID 15489334, PMID 15632090